Cardiolipin Biosynthesis CL(10:0/18:0/18:0/22:1(9Z)) (PW005623)

Organism: Saccharomyces cerevisiae S288C
Source: YMDB

Reactions of these enzymes among the pathway's metabolites:
1. PA(10:0/18:0) + Hydrogen Ion + Cytidine triphosphate => Pyrophosphate + CDP-DG(10:0/18:0); enzyme: Phosphatidate cytidylyltransferase (CDS1), Phosphatidate cytidylyltransferase, mitochondrial (TAM41)
2. CDP-DG(10:0/18:0) + Glycerol 3-phosphate => PGP(16:0/16:0) + Hydrogen Ion + Cytidine monophosphate; enzyme: CDP-diacylglycerol--glycerol-3-phosphate 3-phosphatidyltransferase (PGS1)
3. PGP(16:0/16:0) + water => phosphate + PG(16:0/16:0); enzyme: Phosphatidylglycerophosphatase GEP4, mitochondrial (GEP4)
4. PG(16:0/16:0) + CDP-DG(18:0/22:1(9Z)) => Cytidine monophosphate + Hydrogen Ion + CL(10:0/18:0/18:0/22:1(9Z)); enzyme: Cardiolipin synthase (CRD1)
5. CL(10:0/18:0/18:0/22:1(9Z)) => 1-MLCL(0:0/10:0/18:0/18:0); enzyme: Cld1p (N1P9W4)
6. 2-MLCL(10:0/18:0/18:0/0:0) => CL(10:0/18:0/18:0/22:1(9Z)); enzyme: Taz1p (N1NWI7)

Proteins:
Probable 1-acyl-sn-glycerol-3-phosphate acyltransferase (SLC1, YDL052C, P33333); Glycerol-3-phosphate O-acyltransferase 1 (GPT1, YBL011W, P32784); Glycerol-3-phosphate O-acyltransferase 2 (GPT2, YKR067W, P36148); Lysophospholipid acyltransferase (ALE1, YOR175C, Q08548); CDP-diacylglycerol--glycerol-3-phosphate 3-phosphatidyltransferase (PGS1, YCL004W, P25578); Phosphatidate cytidylyltransferase (CDS1, YBR029C, P38221); Cardiolipin synthase (CRD1, YDL142C, Q07560); Lipase 5 (TGL5, YOR081C, Q12043); Lipase 4 (TGL4, YKR089C, P36165); Phosphatidylglycerophosphatase GEP4, mitochondrial (GEP4, YHR100C, P38812); Taz1p (N1NWI7); Cld1p (N1P9W4); Mitochondrial distribution and morphology protein 35 (MDM35, YKL053C-A, O60200); Mitochondrial distribution and morphology protein 10 (MDM10, YAL010C, P18409); Maintenance of mitochondrial morphology protein 1 (MMM1, YLL006W, P41800); Mitochondrial distribution and morphology protein 34 (MDM34, YGL219C, P53083); Phosphatidate cytidylyltransferase, mitochondrial (TAM41, YGR046W, P53230); Protein UPS1, mitochondrial (UPS1, YLR193C, Q05776); Lysophosphatidic acid:oleoyl-CoA acyltransferase 1 (LOA1, YPR139C, Q06508); Mitochondrial distribution and morphology protein 12 (MDM12, YOL009C, Q92328)

Metabolites:
Coenzyme A; Glycerol 3-phosphate; Pyrophosphate; LPA(16:0/0:0); Cytidine triphosphate; Palmityl-CoA; Dihydroxyacetone phosphate; Cytidine monophosphate; NADPH; NADP; hexadec-2-enoyl-CoA; palmitoyl-CoA; hydron; water; phosphate; PA(16:0/16:1(9Z)); CL(10:0/18:0/18:0/22:1(9Z)); 1-MLCL(0:0/10:0/18:0/18:0); 2-MLCL(10:0/18:0/18:0/0:0); CDP-DG(10:0/18:0); CDP-DG(18:0/22:1(9Z)); PA(10:0/18:0); PGP(16:0/16:0); PG(16:0/16:0); Glycerone phosphate